One subsystem of The Consensus Genome-Scale Metabolic Model of Yeast (hongzhonglu/digital_cell_course), a genome-scale metabolic model of Saccharomyces cerevisiae S288C: 4 reactions and 1 gene.

1. 4PP-IP5 pyrophosphorylation to 4,5-PP2-IP4, EC 2.7.4.21
   4-diphospho-1D-myo-inositol pentakisphosphate + ATP + H+ → 4,5-bis(diphospho)-1D-myo-inositol tetrakisphosphate + ADP  (cytoplasm)
   Genes: KCS1 [YDR017C]
   Evidence: PMID 17412958
   Note: model.S(601,57) curated (PR #222) | model.S(610,57) curated (PR #222)

2. 5-diphosphoinositol-1,2,3,4,6-pentakisphosphate synthase, EC 2.7.4.21
   ATP + myo-inositol hexakisphosphate → 5-diphospho-1D-myo-inositol pentakisphosphate + ADP  (cytoplasm)
   Genes: KCS1 [YDR017C]
   Evidence: PMID 11956213
   KEGG R09087; MetaNetX MNXR101584
   Note: model.S(601,66) curated (PR #222)

3. 6PP-IP5 pyrophosphorylation to 5,6-PP2-IP4, EC 2.7.4.21
   6-diphospho-1D-myo-inositol pentakisphosphate + ATP + H+ → 5,6-bis(diphospho)-1D-myo-inositol tetrakisphosphate + ADP  (cytoplasm)
   Genes: KCS1 [YDR017C]
   Evidence: PMID 17412958
   Note: alternative MetaNetX ID MNXR112453 (PR #220) | alternative KEGG ID R08964 (PR #220) | model.S(601,76) curated (PR #222) | model.S(610,76) curated (PR #222)

4. diphosphoinositol-1,3,4,6-tetrakisphosphate synthase, EC 2.7.4.21
   ATP + 2 H+ + myo-inositol 1,3,4,5,6-pentakisphosphate + 2 phosphate → 5,6-bis(diphospho)-1D-myo-inositol tetrakisphosphate + ADP + 2 H2O  (cytoplasm)
   Genes: KCS1 [YDR017C]
   Evidence: PMID 11956213
   Note: model.S(601,315) curated (PR #222)

Subsystem: Phosphatidylinositol signaling system